One subsystem of AGORA2 Escherichia coli 2866750, a genome-scale metabolic model of Escherichia coli 2866750, version 2.01: 3 reactions and 2 genes.

1. 3-oxoadipyl-CoA thiolase, EC 2.3.1.174
   CoA + 3-Oxoadipyl-CoA -> Acetyl-CoA + Succinyl-CoA  (cytosol)

2. 1,2-dihydrodihydroxybenzoate dehydrogenase, EC 1.3.1.25
   cis-1,2-dihydroxycyclohexa-3,5-diene-1-carboxylate + NAD+ -> Catechol + CO2 + H+ + NADH  (cytosol)
   Genes: WP_000347652.1

3. benzoylformate carboxy-lyase
   Benzoylformate + H+ <-> Benzaldehyde + CO2  (cytosol)
   Genes: EC2866750_RS09895

Genes: WP_000347652.1, EC2866750_RS09895

Subsystem: Benzoate degradation